Selenocompound metabolism - Halomonas sp. 'Soap Lake #7'
KEGG pathway haso00450
Organism: Halomonas sp. 'Soap Lake #7' (Prokaryotes > Bacteria > other Gammaproteobacteria > Halomonas)
The steps and any description are KEGG's general ones. This genome's genes are matched to them by orthology.
Only part of this genome's gene assignments is listed here.
Class: Metabolism > Metabolism of other amino acids

[Reactions]
- L-Selenocysteine => L-Alanine + Hydrogen selenide. L-Selenocysteine + Reduced acceptor <=> Hydrogen selenide + L-Alanine + Acceptor (R03599, EC 4.4.1.16). Catalysed by cysteine desulfurase / selenocysteine lyase: B2G49_09890.
- Hydrogen selenide => Selenophosphoric acid. ATP + Hydrogen selenide + H2O <=> AMP + Selenophosphoric acid + Orthophosphate (R03595, EC 2.7.9.3). Catalysed by selenide, water dikinase: B2G49_21195.
- Selenate => Adenylyl selenate. ATP + Selenate <=> Diphosphate + Adenylyl selenate (R04929, EC 2.7.7.4). Catalysed by sulfate adenylyltransferase subunit 1: B2G49_04775; sulfate adenylyltransferase subunit 2: B2G49_04770.
- L-Selenocystathionine => Selenohomocysteine. L-Selenocystathionine + H2O <=> Selenohomocysteine + Ammonia + Pyruvate (R04941, EC 4.4.1.13). Catalysed by cysteine-S-conjugate beta-lyase: B2G49_14435.
- Selenohomocysteine => L-Selenomethionine. Selenohomocysteine + 5-Methyltetrahydropteroyltri-L-glutamate <=> L-Selenomethionine + Tetrahydropteroyltri-L-glutamate (R09365, EC 2.1.1.13, 2.1.1.14). Catalysed by 5-methyltetrahydrofolate--homocysteine methyltransferase: B2G49_07300; 5-methyltetrahydropteroyltriglutamate--homocysteine methyltransferase: B2G49_21770.
- L-Selenomethionine => Selenomethionyl-tRNA(Met). ATP + L-Selenomethionine + tRNA(Met) <=> AMP + Diphosphate + Selenomethionyl-tRNA(Met) (R04773, EC 6.1.1.10). Catalysed by methionyl-tRNA synthetase: metG (B2G49_06740).
